Bacteroides thetaiotaomicron VPI-5482 (ModelSEED/ProjectNotebooks): Fatty acid synthesis
Organism: Bacteroides thetaiotaomicron
85 reactions and 12 genes.
The model file names no subsystems; reactions are grouped by the subsystem or pathway that their identifiers have in BiGG, VMH, KEGG or MetaCyc, so a group may be only a fragment of its pathway.

- Malonyl-acyl-carrierprotein- + 2mpropACP + H+ <-> ACP + 4m3opentACP + CO2 in the cytosol. 2-methylpropionyl-ACPmalonyl-[acyl-carrier-protein] C-acyltransferase (decarboxylating), encoded by (BT_0122 and BT_3358) or (BT_3834 and BT_3358).
- 4m3opentACP + NADPH + H+ <-> 4m3hpentACP + NADP in the cytosol. 4-methyl-3-oxo-pentanoyl-ACPNADP+ oxidoreductase, encoded by BT_2380 and BT_0972.
- 4m3hpentACP <-> H2O + 4mtpent2eACP in the cytosol. 4-methyl-3-hydroxy-pentanoyl-ACP hydro-lyase, encoded by BT_4206.
- NADH + 4mtpent2eACP + H+ <-> NAD + 4mpentACP in the cytosol. 4-methyl-trans-pent-2-enoyl-ACPNAD+ oxidoreductase (A-specific), encoded by BT_4188.
- Malonyl-acyl-carrierprotein- + 4mpentACP + H+ <-> 6m3oheptACP + ACP + CO2 in the cytosol. 4-methyl-pentanoyl-ACPmalonyl-[acyl-carrier-protein] C-acyltransferase (decarboxylating), encoded by (BT_0122 and BT_3358) or (BT_3834 and BT_3358).
- 6m3oheptACP + NADPH + H+ <-> NADP + 6m3hheptACP in the cytosol. 6-methyl-3-oxo-heptanoyl-ACPNADP+ oxidoreductase, encoded by BT_2380 and BT_0972.
- 6m3hheptACP <-> 6mthept2eACP + H2O in the cytosol. 6-methyl-3-hydroxy-heptanoyl-ACP hydro-lyase, encoded by BT_4206.
- NADH + 6mthept2eACP + H+ <-> NAD + 6mheptACP in the cytosol. 6-methyl-trans-hept-2-enoyl-ACPNAD+ oxidoreductase (A-specific), encoded by BT_4188.
- Malonyl-acyl-carrierprotein- + H+ + 6mheptACP <-> ACP + 8m3ononACP + CO2 in the cytosol. 6-methyl-heptanoyl-ACPmalonyl-[acyl-carrier-protein] C-acyltransferase (decarboxylating), encoded by (BT_0122 and BT_3358) or (BT_3834 and BT_3358).
- 8m3ononACP + NADPH + H+ <-> 8m3hnonACP + NADP in the cytosol. 8-methyl-3-oxo-nonanoyl-ACPNADP+ oxidoreductase, encoded by BT_2380 and BT_0972.
- 8m3hnonACP <-> 8mtnon2eACP + H2O in the cytosol. 8-methyl-3-hydroxy-nonanoyl-ACP hydro-lyase, encoded by BT_4206.
- NADH + 8mtnon2eACP + H+ <-> NAD + 8mnonACP in the cytosol. 8-methyl-trans-non-2-enoyl-ACPNAD+ oxidoreductase (A-specific), encoded by BT_4188.
- Malonyl-acyl-carrierprotein- + H+ + 8mnonACP <-> ACP + 10m3oundecACP + CO2 in the cytosol. 8-methyl-nonanoyl-ACPmalonyl-[acyl-carrier-protein] C-acyltransferase (decarboxylating), encoded by (BT_0122 and BT_3358) or (BT_3834 and BT_3358).
- 10m3oundecACP + NADPH + H+ <-> 10m3hundecACP + NADP in the cytosol. 10-methyl-3-oxo-undecanoyl-ACPNADP+ oxidoreductase, encoded by BT_2380 and BT_0972.
- 10m3hundecACP <-> H2O + 10mtundec2eACP in the cytosol. 10-methyl-3-hydroxy-undecanoyl-ACP hydro-lyase, encoded by BT_4206.
- NADH + 10mtundec2eACP + H+ <-> NAD + 10mundecACP in the cytosol. 10-methyl-trans-undec-2-enoyl-ACPNAD+ oxidoreductase (A-specific), encoded by BT_4188.
- Malonyl-acyl-carrierprotein- + 10mundecACP + H+ <-> ACP + 12m3otridecACP + CO2 in the cytosol. 10-methyl-undecanoyl-ACPmalonyl-[acyl-carrier-protein] C-acyltransferase (decarboxylating), encoded by (BT_0122 and BT_3358) or (BT_3834 and BT_3358).
- 12m3otridecACP + NADPH + H+ <-> 12m3htridecACP + NADP in the cytosol. 12-methyl-3-oxo-tridecanoyl-ACPNADP+ oxidoreductase, encoded by BT_2380 and BT_0972.
- 12m3htridecACP <-> H2O + 12mttritec2eACP in the cytosol. 12-methyl-3-hydroxy-tridecanoyl-ACP hydro-lyase, encoded by BT_4206.
- NADH + 12mttritec2eACP + H+ <-> NAD + 12mtridecACP in the cytosol. 12-methyl-trans-tridec-2-enoyl-ACPNAD+ oxidoreductase (A-specific), encoded by BT_4188.
- Malonyl-acyl-carrierprotein- + H+ + 12mtridecACP <-> ACP + 14m3opentdecACP + CO2 in the cytosol. 12-methyl-tridecanoyl-ACPmalonyl-[acyl-carrier-protein] C-acyltransferase (decarboxylating), encoded by (BT_0122 and BT_3358) or (BT_3834 and BT_3358).
- 14m3opentdecACP + NADPH + H+ <-> NADP + 14m3hpentdecACP in the cytosol. 14-methyl-3-oxo-pentadecanoyl-ACPNADP+ oxidoreductase, encoded by BT_2380 and BT_0972.
- 14m3hpentdecACP <-> H2O + 14mtpentdec2eACP in the cytosol. 14-methyl-3-hydroxy-pentadecanoyl-ACP hydro-lyase, encoded by BT_4206.
- NADH + 14mtpentdec2eACP + H+ <-> NAD + 14mpentdecACP in the cytosol. 14-methyl-trans-pentadec-2-enoyl-ACPNAD+ oxidoreductase (A-specific), encoded by BT_4188.
- Malonyl-acyl-carrierprotein- + H+ + 10mddcaACP <-> 12m3omyrsACP + ACP + CO2 in the cytosol. 10-methyl-dodecanoyl-ACPmalonyl-[acyl-carrier-protein] C-acyltransferase (decarboxylating), encoded by (BT_0122 and BT_3358) or (BT_3834 and BT_3358).
- 12m3omyrsACP + NADPH + H+ <-> NADP + 12m3hmyrsACP in the cytosol. 12-methyl-3-oxo-tetra-decanoyl-ACPNADP+ oxidoreductase, encoded by BT_2380 and BT_0972.
- 12m3hmyrsACP <-> 12mtmrs2eACP + H2O in the cytosol. 12-methyl-3-hydroxy-tetra-decanoyl-ACP hydro-lyase, encoded by BT_4206.
- 12mtmrs2eACP + NADH + H+ <-> NAD + 12mmyrsACP in the cytosol. 12-methyl-trans-tetra-dec-2-enoyl-ACPNAD+ oxidoreductase (A-specific), encoded by BT_4188.
- Malonyl-acyl-carrierprotein- + 12mmyrsACP + H+ <-> ACP + 14m3opalmACP + CO2 in the cytosol. 12-methyl-tetra-decanoyl-ACPmalonyl-[acyl-carrier-protein] C-acyltransferase (decarboxylating), encoded by (BT_0122 and BT_3358) or (BT_3834 and BT_3358).
- 14m3opalmACP + NADPH + H+ <-> NADP + 14m3hpalmACP in the cytosol. 14-methyl-3-oxo-hexa-decanoyl-ACPNADP+ oxidoreductase, encoded by BT_2380 and BT_0972.
- 14m3hpalmACP <-> 14mtpalm2eACP + H2O in the cytosol. 14-methyl-3-hydroxy-hexa-decanoyl-ACP hydro-lyase, encoded by BT_4206.
- NADH + 14mtpalm2eACP + H+ <-> 14mpalmACP + NAD in the cytosol. 14-methyl-trans-hexa-dec-2-enoyl-ACPNAD+ oxidoreductase (A-specific), encoded by BT_4188.
- Malonyl-acyl-carrierprotein- + 11mddcaACP + H+ <-> ACP + CO2 + 13m3omyrsACP in the cytosol. 11-methyl-dodecanoyl-ACPmalonyl-[acyl-carrier-protein] C-acyltransferase (decarboxylating), encoded by (BT_0122 and BT_3358) or (BT_3834 and BT_3358).
- NADPH + H+ + 13m3omyrsACP <-> 13m3hmyrsACP + NADP in the cytosol. 13-methyl-3-oxo-tetra-decanoyl-ACPNADP+ oxidoreductase, encoded by BT_2380 and BT_0972.
- 13m3hmyrsACP <-> 13mtmrs2eACP + H2O in the cytosol. 13-methyl-3-hydroxy-tetra-decanoyl-ACP hydro-lyase, encoded by BT_4206.
- NADH + 13mtmrs2eACP + H+ <-> 13mmyrsACP + NAD in the cytosol. 13-methyl-trans-tetra-dec-2-enoyl-ACPNAD+ oxidoreductase (A-specific), encoded by BT_4188.
- 13mmyrsACP + Malonyl-acyl-carrierprotein- + H+ <-> ACP + 15m3opalmACP + CO2 in the cytosol. 13-methyl-tetra-decanoyl-ACPmalonyl-[acyl-carrier-protein] C-acyltransferase (decarboxylating), encoded by (BT_0122 and BT_3358) or (BT_3834 and BT_3358).
- 15m3opalmACP + NADPH + H+ <-> 15m3hpalmACP + NADP in the cytosol. 15-methyl-3-oxo-hexa-decanoyl-ACPNADP+ oxidoreductase, encoded by BT_2380 and BT_0972.
- 15m3hpalmACP <-> H2O + 15mtpalm2eACP in the cytosol. 15-methyl-3-hydroxy-hexa-decanoyl-ACP hydro-lyase, encoded by BT_4206.
- NADH + 15mtpalm2eACP + H+ <-> NAD + 15mpalmACP in the cytosol. 15-methyl-trans-hexa-dec-2-enoyl-ACPNAD+ oxidoreductase (A-specific), encoded by BT_4188.
- Malonyl-acyl-carrierprotein- + 3mbutACP + H+ <-> ACP + CO2 + 5m3ohexACP in the cytosol. 3-methylbutanoyl-ACPmalonyl-[acyl-carrier-protein] C-acyltransferase (decarboxylating), encoded by (BT_0122 and BT_3358) or (BT_3834 and BT_3358).
- NADPH + H+ + 5m3ohexACP <-> NADP + 5m3hhexACP in the cytosol. 5-methyl-3-oxo-hexanoyl-ACPNADP+ oxidoreductase, encoded by BT_2380 and BT_0972.
- 5m3hhexACP <-> H2O + 5mthex2eACP in the cytosol. 5-methyl-3-hydroxy-hexanoyl-ACP hydro-lyase, encoded by BT_4206.
- NADH + 5mthex2eACP + H+ <-> NAD + 5mhexACP in the cytosol. 5-methyl-trans-hex-2-enoyl-ACPNAD+ oxidoreductase (A-specific), encoded by BT_4188.
- Malonyl-acyl-carrierprotein- + H+ + 5mhexACP <-> 7m3oocACP + ACP + CO2 in the cytosol. 5-methyl-hexanoyl-ACPmalonyl-[acyl-carrier-protein] C-acyltransferase (decarboxylating), encoded by (BT_0122 and BT_3358) or (BT_3834 and BT_3358).
- 7m3oocACP + NADPH + H+ <-> 7m3hocACP + NADP in the cytosol. 7-methyl-3-oxo-octanoyl-ACPNADP+ oxidoreductase, encoded by BT_2380 and BT_0972.
- 7m3hocACP <-> 7mtoct2eACP + H2O in the cytosol. 7-methyl-3-hydroxy-octanoyl-ACP hydro-lyase, encoded by BT_4206.
- 7mtoct2eACP + NADH + H+ <-> NAD + 7mocACP in the cytosol. 7-methyl-trans-oct-2-enoyl-ACPNAD+ oxidoreductase (A-specific), encoded by BT_4188.
- Malonyl-acyl-carrierprotein- + H+ + 7mocACP <-> ACP + 9m3odcaACP + CO2 in the cytosol. 7-methyl-octanoyl-ACPmalonyl-[acyl-carrier-protein] C-acyltransferase (decarboxylating), encoded by (BT_0122 and BT_3358) or (BT_3834 and BT_3358).
- 9m3odcaACP + NADPH + H+ <-> 9m3hdcaACP + NADP in the cytosol. 9-methyl-3-oxo-decanoyl-ACPNADP+ oxidoreductase, encoded by BT_2380 and BT_0972.
- 9m3hdcaACP <-> 9mtdec2eACP + H2O in the cytosol. 9-methyl-3-hydroxy-decanoyl-ACP hydro-lyase, encoded by BT_4206.
- NADH + 9mtdec2eACP + H+ <-> NAD + 9mdcaACP in the cytosol. 9-methyl-trans-dec-2-enoyl-ACPNAD+ oxidoreductase (A-specific), encoded by BT_4188.
- Malonyl-acyl-carrierprotein- + 9mdcaACP + H+ <-> ACP + 11m3oddcaACP + CO2 in the cytosol. 9-methyl-decanoyl-ACPmalonyl-[acyl-carrier-protein] C-acyltransferase (decarboxylating), encoded by (BT_0122 and BT_3358) or (BT_3834 and BT_3358).
- 11m3oddcaACP + NADPH + H+ <-> 11m3hddcaACP + NADP in the cytosol. 11-methyl-3-oxo-dodecanoyl-ACPNADP+ oxidoreductase, encoded by BT_2380 and BT_0972.
- 11m3hddcaACP <-> 11mtddec2eACP + H2O in the cytosol. 11-methyl-3-hydroxy-dodecanoyl-ACP hydro-lyase, encoded by BT_4206.
- 11mtddec2eACP + NADH + H+ <-> NAD + 11mddcaACP in the cytosol. 11-methyl-trans-dodec-2-enoyl-ACPNAD+ oxidoreductase (A-specific), encoded by BT_4188.
- Malonyl-acyl-carrierprotein- + 2-methylbutyryl-ACP + H+ <-> ACP + 4-methyl-3-oxo-hexanoyl-ACP + CO2 in the cytosol. 4-methyl-3-oxo-hexanoyl-ACPmalonyl-[acyl-carrier-protein] C-acyltransferase (decarboxylating), encoded by (BT_0122 and BT_3358) or (BT_3834 and BT_3358).
- 4-methyl-3-oxo-hexanoyl-ACP + NADPH + H+ <-> NADP + 4-methyl-3-hydroxy-hexanoyl-ACP in the cytosol. 4-methyl-3-oxo-hexanoyl-ACPNADP+ oxidoreductase, encoded by BT_2380 and BT_0972.
- 4-methyl-3-hydroxy-hexanoyl-ACP <-> 4mthex2eACP + H2O in the cytosol. 4-methyl-3-hydroxy-hexanoyl-ACP hydro-lyase, encoded by BT_4206.
- NADH + 4mthex2eACP + H+ <-> NAD + 4mhexACP in the cytosol. 4-methyl-trans-hex-2-enoyl-ACPNAD+ oxidoreductase (A-specific), encoded by BT_4188.
- Malonyl-acyl-carrierprotein- + H+ + 4mhexACP <-> ACP + 6m3oocACP + CO2 in the cytosol. 4-methyl-hexanoyl-ACPmalonyl-[acyl-carrier-protein] C-acyltransferase (decarboxylating), encoded by (BT_0122 and BT_3358) or (BT_3834 and BT_3358).
- 6m3oocACP + NADPH + H+ <-> 6m3hocACP + NADP in the cytosol. 6-methyl-3-oxo-octanoyl-ACPNADP+ oxidoreductase, encoded by BT_2380 and BT_0972.
- 6m3hocACP <-> 6mtoct2eACP + H2O in the cytosol. 6-methyl-3-hydroxy-octanoyl-ACP hydro-lyase, encoded by BT_4206.
- NADH + 6mtoct2eACP + H+ <-> NAD + 6mocACP in the cytosol. 6-methyl-trans-oct-2-enoyl-ACPNAD+ oxidoreductase (A-specific), encoded by BT_4188.
- Malonyl-acyl-carrierprotein- + H+ + 6mocACP <-> ACP + CO2 + 8m3odcaACP in the cytosol. 6-methyl-octanoyl-ACPmalonyl-[acyl-carrier-protein] C-acyltransferase (decarboxylating), encoded by (BT_0122 and BT_3358) or (BT_3834 and BT_3358).
- NADPH + H+ + 8m3odcaACP <-> NADP + 8m3hdcaACP in the cytosol. 8-methyl-3-oxo-decanoyl-ACPNADP+ oxidoreductase, encoded by BT_2380 and BT_0972.
- 8m3hdcaACP <-> H2O + 8mtdec2eACP in the cytosol. 8-methyl-3-hydroxy-decanoyl-ACP hydro-lyase, encoded by BT_4206.
- NADH + 8mtdec2eACP + H+ <-> NAD + 8mdcaACP in the cytosol. 8-methyl-trans-dec-2-enoyl-ACPNAD+ oxidoreductase (A-specific), encoded by BT_4188.
- Malonyl-acyl-carrierprotein- + 8mdcaACP + H+ <-> ACP + 10m3oddcaACP + CO2 in the cytosol. 8-methyl-decanoyl-ACPmalonyl-[acyl-carrier-protein] C-acyltransferase (decarboxylating), encoded by (BT_0122 and BT_3358) or (BT_3834 and BT_3358).
- 10m3oddcaACP + NADPH + H+ <-> NADP + 10m3hddcaACP in the cytosol. 10-methyl-3-oxo-dodecanoyl-ACPNADP+ oxidoreductase, encoded by BT_2380 and BT_0972.
- 10m3hddcaACP <-> 10mtddec2eACP + H2O in the cytosol. 10-methyl-3-hydroxy-dodecanoyl-ACP hydro-lyase, encoded by BT_4206.
- 10mtddec2eACP + NADH + H+ <-> NAD + 10mddcaACP in the cytosol. 10-methyl-trans-dodec-2-enoyl-ACPNAD+ oxidoreductase (A-specific), encoded by BT_4188.
- 5 Malonyl-CoA + 10 NADPH + 14 H+ + Isobutyryl-CoA <-> 6 CoA + 4 H2O + fa1 + 10 NADP + 5 CO2 in the cytosol. b-ketoacyl synthetase (Iso-C14:0) (EC 2.3.1.41), encoded by (BT_0122 and BT_3358) or (BT_3834 and BT_3358).
- fa1 + CoA + ATP <-> AMP + PPi + itdcoa in the cytosol. fatty-acid--CoA ligase (ISO14), encoded by BT_2782 and BT_3550 and BT_1226 and BT_2154 and BT_0684.
- 6 Malonyl-CoA + 12 NADPH + 17 H+ + Isovaleryl-CoA <-> 7 CoA + 5 H2O + fa11 + 12 NADP + 6 CO2 in the cytosol. b-ketoacyl synthetase (Iso-C17:0) (EC 2.3.1.41), encoded by (BT_0122 and BT_3358) or (BT_3834 and BT_3358).
- CoA + ATP + fa11 <-> AMP + PPi + ihpdcoa in the cytosol. fatty-acid--CoA ligase (ISO17), encoded by BT_2782 and BT_3550 and BT_1226 and BT_2154 and BT_0684.
- 6 Malonyl-CoA + 2-Methylbutyryl-CoA + 12 NADPH + 17 H+ <-> 7 CoA + 5 H2O + fa12 + 12 NADP + 6 CO2 in the cytosol. b-ketoacyl synthetase (Anteiso-C17:0) (EC 2.3.1.41), encoded by (BT_0122 and BT_3358) or (BT_3834 and BT_3358).
- CoA + ATP + fa12 <-> aihpdcoa + AMP + PPi in the cytosol. fatty-acid--CoA ligase (ANTEISO17), encoded by BT_2782 and BT_3550 and BT_1226 and BT_2154 and BT_0684.
- 8 Malonyl-CoA + 16 NADPH + 23 H+ + Acetyl-CoA <-> 9 CoA + 7 H2O + 16 NADP + ocdca + 8 CO2 in the cytosol. b-ketoacyl synthetase (octadecanoate) (EC 2.3.1.41), encoded by (BT_0122 and BT_3358) or (BT_3834 and BT_3358).
- 5 Malonyl-CoA + 10 NADPH + 14 H+ + Isovaleryl-CoA <-> 6 CoA + 4 H2O + 10 NADP + fa3 + 5 CO2 in the cytosol. b-ketoacyl synthetase (Iso-C15:0) (EC 2.3.1.41), encoded by (BT_0122 and BT_3358) or (BT_3834 and BT_3358).
- CoA + fa3 + ATP <-> ipdcoa + AMP + PPi in the cytosol. fatty-acid--CoA ligase (ISO15), encoded by BT_2782 and BT_3550 and BT_1226 and BT_2154 and BT_0684.
- 5 Malonyl-CoA + 2-Methylbutyryl-CoA + 10 NADPH + 14 H+ <-> 6 CoA + 4 H2O + 10 NADP + fa4 + 5 CO2 in the cytosol. b-ketoacyl synthetase (Anteiso-C15:0) (EC 2.3.1.41), encoded by (BT_0122 and BT_3358) or (BT_3834 and BT_3358).
- CoA + ATP + fa4 <-> AMP + aipdcoa + PPi in the cytosol. fatty-acid--CoA ligase (ANTEISO15), encoded by BT_2782 and BT_3550 and BT_1226 and BT_2154 and BT_0684.
- 6 Malonyl-CoA + 12 NADPH + 17 H+ + Isobutyryl-CoA <-> 7 CoA + 5 H2O + fa6 + 12 NADP + 6 CO2 in the cytosol. b-ketoacyl synthetase (Iso-C16:0) (EC 2.3.1.41), encoded by (BT_0122 and BT_3358) or (BT_3834 and BT_3358).
- CoA + fa6 + ATP <-> AMP + PPi + ihdcoa in the cytosol. fatty-acid--CoA ligase (ISO16), encoded by BT_2782 and BT_3550 and BT_1226 and BT_2154 and BT_0684.